One subsystem of workspaceFinalTests12thSep (franciscozorrilla/Chalmers-iGEM2018), a genome-scale metabolic model of an organism or community that the file does not name: 3 reactions.

- H+ + NADPH + O2 + provitamin D3 -> 27alpha-hydroxy-7-dehydrocholesterol + H2O + NADP+ in the system. HMR_1531 (EC 1.14.13.15), no gene assigned.
- H+ + NADPH + zymosterol -> cholestenol + NADP+ in the system. HMR_1570 (EC 1.3.1.72), no gene assigned.
- HMG-CoA -> acetoacetate + acetyl-CoA in the system. HMR_1577 (EC 4.1.3.4), no gene assigned.

Subsystem: Cholesterol metabolism